One subsystem of 357544.13 (emmamglass/PATHGENN), a genome-scale metabolic model of Helicobacter pylori HPAG1: 3 reactions and 6 genes.
The model file names no subsystems; reactions are grouped by the subsystem or pathway that their identifiers have in BiGG, VMH, KEGG or MetaCyc, so a group may be only a fragment of its pathway.
The model names genes by KEGG entries, such as hcn:HPB14_04390. These are probably homologs, not this organism's own genes.

1. Acetate Kinase (Ec:2.7.2.1), EC 2.7.2.15
   ATP + Acetate <=> Acetylphosphate + ADP  (cytosol)
   Genes: hpy:HP0903m or hcn:HPB14_04390

2. Acetyl-Coa:Phosphate Acetyltransferase, EC 2.3.1.8
   Phosphate + Acetyl-CoA <=> CoA + Acetylphosphate  (cytosol)
   Genes: hpa:HPAG1_0886 or hpa:HPAG1_0885 or hps:HPSH_04765

3. (5-L-Glutamyl)-Peptide:Taurine 5-Glutamyltransferase, EC 2.3.2.2
   Taurine + (5-L-Glutamyl)-peptide <=> 5-Glutamyl-taurine + Peptide  (cytosol)
   Genes: hpa:HPAG1_1056

Genes: hpy:HP0903m, hcn:HPB14_04390, hpa:HPAG1_0886, hpa:HPAG1_0885, hps:HPSH_04765, hpa:HPAG1_1056

Subsystem: Taurine and hypotaurine metabolism